model (lasillje/MSC-Thermo): Histidine metabolism
Organism: an organism or community that the file does not name
8 reactions.
The model file names no subsystems; reactions are grouped by the subsystem or pathway that their identifiers have in BiGG, VMH, KEGG or MetaCyc, so a group may be only a fragment of its pathway.

- gln-L + 5-[(5-phospho-1-deoxyribulos-1-ylamino)methylideneamino]-1-(5-phosphoribosyl)imidazole-4-carboxamide -> 5-Amino-1-(5-Phospho-D-ribosyl)imidazole-4-carboxamide + D-erythro-1-(Imidazol-4-yl)glycerol 3-phosphate + glu-L + 2 H+ in the cytosol. Imidazole-glycerol-3-phosphate synthase (EC 2.4.2.-, 4.1.3.-, 4.3.2.), no gene assigned.
- D-erythro-1-(Imidazol-4-yl)glycerol 3-phosphate -> H2O + 3-(Imidazol-4-yl)-2-oxopropyl phosphate in the cytosol. Imidazoleglycerol-phosphate dehydratase (EC 4.2.1.19), no gene assigned.
- glu-L + 3-(Imidazol-4-yl)-2-oxopropyl phosphate -> 2-Oxoglutarate + L-Histidinol phosphate in the cytosol. Histidinol-phosphate transaminase (EC 2.6.1.9), no gene assigned.
- H2O + L-Histidinol phosphate -> L-Histidinol + Phosphate + 0.850631 H+ in the cytosol. Histidinol-phosphatase (EC 3.1.3.15), no gene assigned.
- ATP C10H12N5O13P3 + Alpha-D-Ribose 5-phosphate <-> AMP C10H12N5O7P + 5-Phospho-alpha-D-ribose 1-diphosphate + H+ in the cytosol. Phosphoribosylpyrophosphate synthetase (EC 2.7.6.1), no gene assigned.
- ATP C10H12N5O13P3 + 5-Phospho-alpha-D-ribose 1-diphosphate -> Diphosphate + 1-(5-Phosphoribosyl)-ATP + 0.88946 H+ in the cytosol. ATP phosphoribosyltransferase (EC 2.4.2.17), no gene assigned.
- H2O + 1-(5-Phosphoribosyl)-ATP -> Diphosphate + 1-(5-Phosphoribosyl)-AMP + 1.88946 H+ in the cytosol. Phosphoribosyl-ATP pyrophosphatase (EC 3.6.1.31), no gene assigned.
- H2O + 1-(5-Phosphoribosyl)-AMP -> 1-(5-Phosphoribosyl)-5-[(5-phosphoribosylamino)methylideneamino]imidazole-4-carboxamide in the cytosol. Phosphoribosyl-AMP cyclohydrolase (EC 3.5.4.19), no gene assigned.